Purine catabolism in Staphylococcus aureus subsp aureus IS 3
Subsystem of AGORA2 Staphylococcus aureus subsp aureus IS 3, a genome-scale metabolic model of Staphylococcus aureus subsp aureus IS 3, version 2.01. It holds 10 reactions and 9 genes.

1. 5aizc decarboxylase (5AIZCDC), EC 4.1.1.21
   5-amino-1-(5-phospho-D-ribosyl)imidazole-4-carboxylate + H+ => 5-amino-1-(5-phospho-D-ribosyl)imidazole + CO2  (cytosol)
   Genes: (IS3_RS13985 and IS3_RS13990) or IS3_RS13985 or IS3_RS13990

2. adenosine hydrolase (ADNUC), EC 3.2.2.8
   Adenosine + H2O => Adenine + D-ribose  (cytosol)
   Genes: IS3_RS11470

3. Purine-Nucleoside Phosphorylase (Deoxyadenosine) (PUNP2), EC 2.4.2.1
   2-deoxyadenosine + phosphate <=> 2-Deoxy-D-ribose 1-phosphate + Adenine  (cytosol)
   Genes: IS3_RS14830 or IS3_RS09345

4. Purine-Nucleoside Phosphorylase (Deoxyguanosine) (PUNP4), EC 2.4.2.1, 2.4.2.4
   Deoxyguanosine + phosphate <=> 2-Deoxy-D-ribose 1-phosphate + Guanine  (cytosol)
   Genes: IS3_RS14830 or IS3_RS09345

5. Purine-Nucleoside Phosphorylase (Deoxyinosine) (PUNP6), EC 2.4.2.1, 2.4.2.4
   Deoxyinosine + phosphate <=> 2-Deoxy-D-ribose 1-phosphate + Hypoxanthine  (cytosol)
   Genes: IS3_RS14830 or IS3_RS09345

6. Purine-Nucleoside Phosphorylase (Inosine) (PUNP5), EC 2.4.2.1, 2.4.2.15
   Inosine + phosphate <=> Hypoxanthine + alpha-D-Ribose 1-phosphate  (cytosol)
   Genes: IS3_RS14830 or IS3_RS09345

7. Purine-Nucleoside Phosphorylase (Guanosine) (PUNP3), EC 2.4.2.1, 2.4.2.15
   Guanosine + phosphate <=> Guanine + alpha-D-Ribose 1-phosphate  (cytosol)
   Genes: IS3_RS14830 or IS3_RS09345

8. 5-Nucleotidase (IMP) (NTD11), EC 3.1.3.5, 3.1.3.99
   H2O + IMP => Inosine + phosphate  (cytosol)
   Genes: IS3_RS15800

9. xanthine phosphoribosyltransferase (XPPT), EC 2.4.2.22, 2.4.2.8
   5-Phospho-alpha-D-ribose 1-diphosphate + Xanthine => Diphosphate + Xanthosine 5-phosphate  (cytosol)
   Genes: 904775.3.1307.peg

10. Xanthine phosphoribosyltransferase, reversible (XPPTr), EC 2.4.2.22, 2.4.2.8
   Diphosphate + Xanthosine 5-phosphate <=> 5-Phospho-alpha-D-ribose 1-diphosphate + Xanthine  (cytosol)
   Genes: IS3_RS06600 or IS3_RS10735

Genes: IS3_RS13985, IS3_RS13990, IS3_RS11470, IS3_RS15800, IS3_RS14830, IS3_RS09345, 904775.3.1307.peg, IS3_RS06600, IS3_RS10735